One subsystem of 1502943.3 (emmamglass/ProbioticsAndWomensHealth), a genome-scale metabolic model of Veillonella seminalis: 7 reactions and 8 genes.
The model file names no subsystems; reactions are grouped by the subsystem or pathway that their identifiers have in BiGG, VMH, KEGG or MetaCyc, so a group may be only a fragment of its pathway.
Identifiers like vat:B7L28_03785 are KEGG genes, often of other species, which seem to stand in for this genome's matching genes.

- 3-phosphoadenylylsulfate + H2O → APS + Phosphate in the cytosol. 3'-Phospho-5'-Adenylyl Sulfate 3'-Phosphohydrolase (EC 3.1.3.7), encoded by vat:B7L28_03785 or ccel:CCDG5_2072.
- Decylubiquinone + 2 H2S2O3 ⇌ Decylubiquinol + Tetrathionate in the cytosol. thiosulfate:6-decylubiquinone oxidoreductase (EC 1.8.5.2), encoded by clg:Calag_1231.
- Alkanesulfonate + O2 + FMNH2 ⇌ RCHO + H2O + FMN + Sulfite in the cytosol. alkanesulfonate, reduced-FMN:oxygen oxidoreductase (EC 1.14.14.5), encoded by pam:PANA_1376.
- 6 H+ + Sulfite + 6 Reducedferredoxin ⇌ 3 H2O + H2S + 6 Oxidizedferredoxin in the cytosol. Sulfite Reductase (Ferredoxin) (EC 1.8.7.1), encoded by vrm:44547418_00325.
- HCN + H2S2O3 ⇌ Thiocyanate + H+ + Sulfite in the cytosol. thiosulfate:cyanide sulfurtranserase (EC 2.8.1.1), encoded by ipo:Ilyop_2771 or vrm:44547418_01656.
- Methyl sulfide + H2O + mql7 ⇌ DMSO + Menaquinol in the cytosol. dimethyl sulfide:menaquinone oxidoreductase (EC 1.8.5.3), encoded by mtho:MOTHE_c13710.
- H2O + Homocysteine → NH3 + H+ + 2-Oxobutyrate + H2S in the cytosol. L-Homocysteine Hydrogen-Sulfide-Lyase (Deaminating; 2-Oxobutanoate-Forming) (EC 4.4.1.2), no gene assigned.

Subsystem: Sulfur metabolism